AGORA 1.03 Prevotella bivia DSM 20514: Glutamate metabolism
Organism: Prevotella bivia DSM 20514
7 reactions and 7 genes.

1. glutamate racemase, EC 5.1.1.3
   D-Glutamate <-> L-glutamate(1-)  (cytosol)
   Genes: 868129.3.peg.1123

2. L-Alanine Transaminase, EC 2.6.1.2
   2-Oxoglutarate + L-alanine <-> L-glutamate(1-) + pyruvate  (cytosol)

3. Glutamine Synthetase, EC 6.3.1.2
   ATP + L-glutamate(1-) + Ammonium -> ADP + L-glutamine + H+ + phosphate  (cytosol)
   Genes: 868129.3.peg.1339 or 868129.3.peg.526

4. glutaminase, EC 1.4.1.13, 1.4.7.1, 3.5.1.2
   L-glutamine + H2O -> L-glutamate(1-) + Ammonium  (cytosol)
   Genes: g.27853.CDS.251

5. glutamate dehydrogenase (NADP), EC 1.4.1.13, 1.4.1.3, 1.4.1.4
   L-glutamate(1-) + H2O + NADP+ <-> 2-Oxoglutarate + H+ + NADPH + Ammonium  (cytosol)
   Genes: 868129.3.peg.1447

6. L-Glutamate:NADP+ oxidoreductase (transaminating)
   2 L-glutamate(1-) + NADP+ <-> 2-Oxoglutarate + L-glutamine + H+ + NADPH  (cytosol)
   Genes: unknown gene and g.27853.CDS.2184

7. glutamate synthase (NADPH), EC 1.4.1.13
   2-Oxoglutarate + L-glutamine + H+ + NADPH -> 2 L-glutamate(1-) + NADP+  (cytosol)
   Genes: 868129.3.peg.2151